1719.86 (emmamglass/PATHGENN): Glycerophospholipid metabolism
Organism: Corynebacterium pseudotuberculosis
12 reactions and 12 genes.
The model file names no subsystems; reactions are grouped by the subsystem or pathway that their identifiers have in BiGG, VMH, KEGG or MetaCyc, so a group may be only a fragment of its pathway.
Gene identifiers with a prefix, such as laj:A0128_11655, appear to be sequence matches in KEGG and can belong to other species.

- ps_BS + H+ ⇌ Phosphatidylethanolamine + CO2 in the cytosol. Phsophatidyl-L-serine carboxy-lyase (EC 4.1.1.65), encoded by laj:A0128_11655.
- H2O + Phosphatidylethanolamine ⇌ 1,2-diacyl-sn-glycerol 3-phosphate + H+ + Aminoethanol in the cytosol. Phosphatidylethanolamine phosphatidohydrolase (EC 3.1.4.4), encoded by aza:AZKH_2641.
- Lecithin + H2O ⇌ Choline + H+ + 1,2-diacyl-sn-glycerol 3-phosphate in the cytosol. Phosphatidylcholine phosphatidohydrolase (EC 3.1.4.4), encoded by aza:AZKH_2641.
- CTP + 1,2-diacyl-sn-glycerol 3-phosphate ⇌ PPi + CDP-diacylglycerol in the cytosol. CTP:phosphatidate cytidyltransferase (EC 2.7.7.41), encoded by spib:G8759_14440 or cpp:CpP54B96_1328.
- CDP-diacylglycerol + Glycerol-3-phosphate ⇌ Phosphatidylglycerophosphate + CMP + H+ in the cytosol. CDPdiacylglycerol:sn-glycerol-3-phosphate 3-phosphatidyltransferase (EC 2.7.8.5), encoded by cpl:Cp3995_1211 or cpl:Cp3995_1289.
- Glycerophosphoethanolamine + H2O → Glycerol-3-phosphate + H+ + Aminoethanol in the cytosol. Glycerophosphodiester phosphodiesterase (Glycerophosphoethanolamine) (EC 3.1.4.2, 3.1.4.46), encoded by cpl:Cp3995_2046 or cpl:Cp3995_2021.
- NAD + Glycerol-3-phosphate ⇌ NADH + H+ + Glycerone-phosphate in the cytosol. 1.1.1.8-RXN (EC 1.1.1.94), encoded by cpl:Cp3995_0928.
- NADP + Glycerol-3-phosphate ⇌ NADPH + H+ + Glycerone-phosphate in the cytosol. Glycerol-3-Phosphate Dehydrogenase (Nad(P)+)-(Nadp) (EC 1.1.1.94), encoded by cpl:Cp3995_0928.
- FAD + Glycerol-3-phosphate ⇌ Glycerone-phosphate + FADH2 in the cytosol. RXN-6841 (EC 1.1.5.3, 1.1.99.5), encoded by cpl:Cp3995_1919.
- CTP + Glycerol-3-phosphate ⇌ PPi + CDPglycerol in the cytosol. CTP:sn-glycerol-3-phosphate cytidylyltransferase (EC 2.7.7.39), no gene assigned.
- Glycerophosphocholine + H2O → H+ + Glycerol-3-phosphate + Choline in the cytosol. Sn-Glycero-3-Phosphocholine Glycerophosphohydrolase (EC 3.1.4.2, 3.1.4.46), encoded by cpl:Cp3995_2046 or cpl:Cp3995_2021.
- 2 Phosphatidylglycerol ⇌ Cardiolipin + Glycerol in the cytosol. cardiolipin synthase (EC 2.7.8.-), encoded by xph:XppCFBP6546_13635 or cpl:Cp3995_1876.